AGORA2 Bifidobacterium longum NCC2705: genome-scale metabolic model of Bifidobacterium longum NCC2705 (version 2.01)
AGORA2 reconstructs the metabolism of human-associated microbes: drafts from KBase/ModelSEED refined with the DEMETER pipeline (Heinken et al. 2023, PMID 36658342).

The model has 1008 reactions, 926 metabolites and 593 genes. Metabolites by compartment: cytosol 771, extracellular space 155.

Subsystems (reactions, genes):
- Exchange/demand reaction: 170, 103
- Transport, extracellular: 154, 67
- Glycerophospholipid metabolism: 90, 9
- Nucleotide interconversion: 49, 27
- Fatty acid synthesis: 46, 6
- Cell wall biosynthesis: 35, 16
- Valine, leucine, and isoleucine metabolism: 24, 15
- Glycolysis/gluconeogenesis: 23, 21
- Methionine and cysteine metabolism: 22, 21
- Folate metabolism: 20, 13
- Citric acid cycle: 18, 8
- Peptide metabolism: 18, 3
- Pentose phosphate pathway: 18, 15
- Glycine, serine, alanine, and threonine metabolism: 15, 14
- NAD metabolism: 15, 16
- Pyruvate metabolism: 13, 13
- Aminosugar metabolism: 13, 10
- Thiamine metabolism: 13, 13
- Purine synthesis: 12, 11
- Starch and sucrose metabolism: 12, 10
- Histidine metabolism: 12, 11
- Phenylalanine metabolism: 12, 15
- Arginine and proline metabolism: 11, 12
- Plant polysaccharide degradation: 11, 7
- Pyrimidine synthesis: 10, 19
- Terpenoid backbone biosynthesis: 10, 7
- Pyrimidine catabolism: 10, 7
- Lysine metabolism: 9, 9
- Vitamin B6 metabolism: 9, 8
- Tryptophan metabolism: 9, 13
- CoA synthesis: 8, 5
- Glutamate metabolism: 8, 9
- Bile acid metabolism: 8, 0
- Alanine and aspartate metabolism: 7, 12
- Fructose and mannose metabolism: 7, 4
- Galactose metabolism: 7, 10
- Vitamin B12 metabolism: 6, 0
- Vitamin B2 metabolism: 6, 7
- Pentose and glucuronate interconversions: 5, 5
- Urea cycle: 5, 4
- Purine catabolism: 4, 8
- Nucleotide salvage pathway: 4, 3
- Drug metabolism: 4, 2
- Ubiquinone and other terpenoid-quinone biosynthesis: 4, 3
- Glyoxylate and dicarboxylate metabolism: 4, 4
- Propanoate metabolism: 4, 4
- Reactions with no subsystem: 3, 9
- Tyrosine metabolism: 3, 7
- Inositol phosphate metabolism: 3, 1
- Unassigned: 3, 2
- Beta-alanine metabolism: 2, 1
- Biotin metabolism: 2, 2
- Cholesterol metabolism: 2, 0
- Nucleotide sugar metabolism: 2, 3
- Lipopolysaccharide biosynthesis: 2, 2
- Glutathione metabolism: 1, 3
- Heme synthesis: 1, 1
- Heparan sulfate degradation: 1, 3
- tRNA Charging: 1, 1
- Tetrahydrobiopterin metabolism: 1, 1
- Miscellaneous: 1, 1
- Selenoamino acid metabolism: 1, 1
- Oxidative phosphorylation: 1, 1
- Lipoate metabolism: 1, 1
- ROS detoxification: 1, 1
- Others: 1, 1
- Sulfur metabolism: 1, 1

Biomass reaction biomass525: 0.0078094 acyl carrier protein + 0.092476 Peptidoglycan polymer (n subunits) + 0.50006 L-alanine + 0.0078094 S-Adenosyl-L-methionine + 0.28827 L-arginine + 0.23468 L-asparagine + 0.23468 L-aspartate + 40.1701 ATP + 0.0078094 calcium(2+) + 0.0078094 Chloride + 0.0078094 Coenzyme A + 0.0078094 Co2+ + 0.12988 CTP + 0.0078094 Cu2+ + 0.08898 L-cysteine + 0.011747 dATP + 0.011747 dCTP + 0.011747 dGTP + DNA replication + 0.011747 dTTP + 0.0078094 Flavin adenine dinucleotide oxidized + 0.0078094 Fe2+ + 0.0078094 Fe3+ + 0.25601 L-glutamine + 0.25601 L-glutamate + 0.5958 Glycine + 0.001806 glycerol teichoic acid (n=45), linked, unsubstituted + 0.001806 glycerol teichoic acid (n=45), linked, D-ala substituted + 0.001806 glycerol teichoic acid (n=45), linked, glucose substituted + 0.2091 GTP + 34.7965 Water + 0.092623 L-histidine + 0.28255 L-isoleucine + 0.0078094 potassium + 0.43866 L-leucine + 0.33355 L-lysine + 0.14934 L-methionine + 0.0078094 magnesium + 0.0078094 Mn2+ + 0.0078094 Nicotinamide adenine dinucleotide + 0.0078094 Nicotinamide adenine dinucleotide phosphate + 0.18056 L-phenylalanine + 0.21543 L-proline + Protein biosynthesis + 0.0078094 Pyridoxal 5-phosphate + 0.0078094 Riboflavin + RNA transcription + 0.2097 L-serine + 0.0078094 sulfate + 0.001885 minor teichoic acid (acetylgalactosamine glucose phosphate, n=30) + 0.24665 L-threonine + 0.055157 L-tryptophan + 0.13425 L-tyrosine + 0.092476 Undecaprenyl diphosphate + 0.14027 UTP + 0.4116 L-valine + 0.0078094 Zinc => 0.092476 Peptidoglycan polymer (n-1 subunits) + 40 ADP + 0.0078094 apoprotein + Produced biomass + 40 proton + 39.9922 hydrogenphosphate + 0.6024 Diphosphate